1261060.4 (emmamglass/bacterialvaginosis_interactions): One carbon pool by folate
Organism: Gardnerella vaginalis JCP7672
14 reactions and 9 genes.
The model file names no subsystems; reactions are grouped by the subsystem or pathway that their identifiers have in BiGG, VMH, KEGG or MetaCyc, so a group may be only a fragment of its pathway.
Gene identifiers with a prefix, such as lpil:LIP_0154, appear to be sequence matches in KEGG and can belong to other species.

1. 5-Formyltetrahydrofolate Cyclo-Ligase (rxn32228_c), EC 6.3.3.2
   5-Formyltetrahydrofolate + ATP → 5-10-Methenyltetrahydrofolate + ADP + Phosphate  (cytosol)
   Genes: lpil:LIP_0154

2. Methenyltetrahydrofolate Cyclohydrolase (rxn35246_c), EC 3.5.4.9
   H+ + 10-Formyltetrahydrofolate ⇌ H2O + 5-10-Methenyltetrahydrofolate  (cytosol)
   Genes: gvg:HMPREF0421_20985

3. Methylenetetrahydrofolate Dehydrogenase (Nadp+) (rxn32777_c), EC 1.5.1.5
   NADPH + 5-10-Methenyltetrahydrofolate ⇌ NADP + 5-10-Methylenetetrahydrofolate  (cytosol)
   Genes: gvg:HMPREF0421_20985

4. 5-Methyltetrahydrofolate:Nad+ Oxidoreductase (rxn35346_c), EC 1.5.1.20
   5-10-Methylenetetrahydrofolate + NADH + H+ ⇌ NAD + 5-Methyltetrahydrofolate  (cytosol)
   Genes: gvh:HMPREF9231_0818

5. 5,10-methylenetetrahydrofolate reductase (FADH)-(NADP) (rxn31870_c), EC 1.5.1.20
   NADPH + H+ + 5-10-Methylenetetrahydrofolate ⇌ NADP + 5-Methyltetrahydrofolate  (cytosol)
   Genes: gvh:HMPREF9231_0818

6. N2-Formyl-N1-(5-phospho-D-ribosyl)glycinamide formyltransferase (rxn35343_c), EC 2.1.2.2
   2 H+ + Tetrahydrofolate + N-Formyl-GAR ⇌ H2O + 5-10-Methenyltetrahydrofolate + GAR  (cytosol)
   Genes: gvh:HMPREF9231_0696

7. 10-Formyltetrahydrofolate:L-methionyl-tRNA N-formyltransferase (rxn30128_c), EC 2.1.2.9
   L-Methionyl-tRNA + 10-Formyltetrahydrofolate ⇌ N-Formylmethionyl-tRNA + H+ + Tetrahydrofolate  (cytosol)
   Genes: thep:DYI95_004580 or gvh:HMPREF9231_0777 or tmr:Tmar_0918

8. 5,6,7,8-Tetrahydrofolate:Nadp+ Oxidoreductase (rxn12649_c), EC 1.5.1.3
   Folate + 2 NADPH + 2 H+ ⇌ 2 NADP + Tetrahydrofolate  (cytosol)
   Genes: gvg:HMPREF0421_20548

9. 5,6,7,8-tetrahydrofolate:NADP+ oxidoreductase (rxn30104_c), EC 1.5.1.3
   NADP + Tetrahydrofolate ⇌ NADPH + H+ + Dihydrofolate  (cytosol)
   Genes: gvg:HMPREF0421_20548

10. Dihydrofolate:NAD+ oxidoreductase (rxn01601_c), EC 1.5.1.3
   NAD + Dihydrofolate ⇌ NADH + H+ + Folate  (cytosol)
   Genes: gvg:HMPREF0421_20548

11. 5,6,7,8-Tetrahydrofolate:NAD+ oxidoreductase (rxn14120_c), EC 1.5.1.3
   2 NAD + Tetrahydrofolate ⇌ 2 NADH + 2 H+ + Folate  (cytosol)
   Genes: gvg:HMPREF0421_20548

12. Dihydrofolate:NADP+ oxidoreductase (rxn01602_c), EC 1.5.1.3
   NADP + Dihydrofolate ⇌ NADPH + H+ + Folate  (cytosol)
   Genes: gvg:HMPREF0421_20548

13. 5,6,7,8-Tetrahydrofolate:NAD+ oxidoreductase (rxn32434_c), EC 1.5.1.3
   NADH + H+ + Dihydrofolate ⇌ NAD + Tetrahydrofolate  (cytosol)
   Genes: gvg:HMPREF0421_20548

14. Formate--Tetrahydrofolate Ligase (rxn31923_c), EC 6.3.4.3
   ATP + Formate + Tetrahydrofolate ⇌ ADP + Phosphate + 10-Formyltetrahydrofolate  (cytosol)
   Genes: gvg:HMPREF0421_20275